# Degradation of aromatic compounds - Leptospirillum sp. Group II
KEGG pathway leg01220
Organism: Leptospirillum sp. Group II (Prokaryotes > Bacteria > Nitrospirota > Leptospirillum)
The steps and any description are KEGG's general ones. This genome's genes are matched to them by orthology.
Class: Pathway map

Microorganisms are known to be capable of degrading diverse chemical substances including man-made chemicals in the environment that are mostly aromatic compounds. This diagram illustrates combination patterns of reaction modules for biodegradation of aromatic compounds, consisting of three main types of ring dihydroxylation modules, followed by meta- or ortho-cleavage modules, together with an optional preprocessing module for converting methyl group to carboxyl group on the aromatic ring.

Reactions:
* 2-Carboxy-2,5-dihydro-5-oxofuran-2-acetate => 2-Oxo-2,3-dihydrofuran-5-acetate. 2-Carboxy-2,5-dihydro-5-oxofuran-2-acetate <=> 2-Oxo-2,3-dihydrofuran-5-acetate + CO2 (R03470, EC 4.1.1.44). Catalysed by 4-carboxymuconolactone decarboxylase: ABH19_09685.
* 1-Hydroxymethylnaphthalene => 1-Naphthaldehyde. 1-Hydroxymethylnaphthalene + NAD+ <=> 1-Naphthaldehyde + NADH + H+ (R06917, EC 1.1.1.1). Catalysed by alcohol dehydrogenase, propanol-preferring: ABH19_02040.
* (2-Naphthyl)methanol => 2-Naphthaldehyde. (2-Naphthyl)methanol + NAD+ <=> 2-Naphthaldehyde + NADH + H+ (R06927, EC 1.1.1.1). Catalysed by alcohol dehydrogenase, propanol-preferring: ABH19_02040.
